Alanine, aspartate and glutamate metabolism in an organism or community that the file does not name
Subsystem of yeastGEM (demilappa/WorkshopTest1), a genome-scale metabolic model of an organism or community that the file does not name. It holds 13 reactions and 13 genes.
The model file names no subsystems; reactions are grouped by the subsystem or pathway that their identifiers have in BiGG, VMH, KEGG or MetaCyc, so a group may be only a fragment of its pathway.

1. alanine glyoxylate aminotransferase, EC 2.6.1.44
   glyoxylate + L-alanine → L-glycine + pyruvate  (cytoplasm)
   Genes: AGX1

2. argininosuccinate synthase, EC 6.3.4.5
   ATP + L-aspartate + L-citrulline ⇌ (N(omega)-L-arginino)succinic acid + AMP + diphosphate + H+  (cytoplasm)
   Genes: ARG1
   Evidence: PMID 35347

3. argininosuccinate lyase, EC 4.3.2.1
   (N(omega)-L-arginino)succinic acid ⇌ fumarate + L-arginine  (cytoplasm)
   Genes: ARG4

4. asparagine synthase (glutamine-hydrolysing), EC 6.3.5.4
   ATP + H2O + L-aspartate + L-glutamine → AMP + diphosphate + H+ + L-asparagine + L-glutamate  (cytoplasm)
   Genes: ASN2 or ASN1
   Evidence: PMID 9881155

5. aspartate transaminase, EC 2.6.1.1
   2-oxoglutarate + L-aspartate ⇌ L-glutamate + oxaloacetate  (cytoplasm)
   Genes: AAT2
   Evidence: PMID 1859361

6. glutamate decarboxylase, EC 4.1.1.15
   H+ + L-glutamate → CO2 + gamma-aminobutyrate  (cytoplasm)
   Genes: GAD1
   Evidence: PMID 11031268

7. 4-aminobutyrate transaminase, EC 2.6.1.19
   2-oxoglutarate + gamma-aminobutyrate → L-glutamate + succinic semialdehyde  (cytoplasm)
   Genes: UGA1
   Evidence: PMID 10590462

8. succinate-semialdehyde dehydrogenase (NADP), EC 1.2.1.16
   H2O + NADP(+) + succinic semialdehyde → 2 H+ + NADPH + succinate  (cytoplasm)
   Genes: UGA2
   Evidence: PMID 11031268

9. aspartate transaminase, EC 2.6.1.1
   2-oxoglutarate + L-aspartate ⇌ L-glutamate + oxaloacetate  (peroxisome)
   Genes: AAT2
   Evidence: PMID 9288922

10. glutamate synthase (NADH2), EC 1.4.1.14
   2-oxoglutarate + H+ + L-glutamine + NADH → 2 L-glutamate + NAD  (cytoplasm)
   Genes: GLT1
   Evidence: PMID 9657994

11. glutamine-fructose-6-phosphate transaminase, EC 2.6.1.16
   D-fructose 6-phosphate + L-glutamine → alpha-D-glucosamine 6-phosphate + L-glutamate  (cytoplasm)
   Genes: GFA1
   Evidence: PMID 2656689

12. aspartate transaminase, EC 2.6.1.1
   L-glutamate + oxaloacetate → 2-oxoglutarate + L-aspartate  (mitochondrion)
   Genes: AAT1
   Evidence: PMID 1482685

13. L-alanine transaminase, EC 2.6.1.2
   2-oxoglutarate + L-alanine ⇌ L-glutamate + pyruvate  (mitochondrion)
   Genes: ALT1

Genes: UGA1, AGX1, ARG4, ARG1, ASN2, ASN1, AAT2, AAT1, GAD1, GLT1, GFA1, ALT1, UGA2